Valine, leucine and isoleucine degradation in an organism or community that the file does not name
Subsystem of new_model_add_4 (marichards/methanococcus), a genome-scale metabolic model of an organism or community that the file does not name. It holds 3 reactions and 1 gene.
The model file names no subsystems; reactions are grouped by the subsystem or pathway that their identifiers have in BiGG, VMH, KEGG or MetaCyc, so a group may be only a fragment of its pathway.

reaction | equation | compartment | EC | gene rule | PMID
rxn00806_c0: L-Leucine:2-oxoglutarate aminotransferase | 2-Oxoglutarate + L-Leucine ⇌ L-Glutamate + 4MOP | cytosol | 2.6.1.42, 2.6.1.6, 2.6.1.67 | fig|267377.1.peg.132 | -
rxn01575_c0: L-Isoleucine:2-oxoglutarate aminotransferase | 2-Oxoglutarate + L-Isoleucine ⇌ L-Glutamate + 3MOP | cytosol | 2.6.1.42 | fig|267377.1.peg.132 | -
rxn00903_c0: L-Valine:2-oxoglutarate aminotransferase | 2-Oxoglutarate + L-Valine ⇌ 3-Methyl-2-oxobutanoate + L-Glutamate | cytosol | 2.6.1.42, 2.6.1.6 | fig|267377.1.peg.132 | -